AGORA2 Salmonella enterica subsp enterica serovar Muenchen str 2009K 0951: Selenoamino acid metabolism
Organism: Salmonella enterica subsp enterica serovar Muenchen str 2009K 0951
3 reactions and 5 genes.

1. Se-Adenosylselenohomocysteine Hydrolase, EC 3.3.1.1
   H2O + Se-Adenosylselenohomocysteine -> Adenosine + Selenohomocysteine  (cytosol)
   Genes: WP_001007166.1

2. Selenophosphate Synthase, EC 2.7.9.3
   ATP + H2O + Selenide -> AMP + phosphate + Selenophosphate  (cytosol)
   Genes: L097_RS24285 or (WP_000434523.1 or WP_000205251.1)

3. selenocysteine synthase, EC 2.9.1.1
   Selenophosphate + L-Seryl-tRNA(Sec) -> H+ + phosphate + L-Selenocysteinyl-tRNA(Sec)  (cytosol)
   Genes: WP_021294434.1

Genes: WP_001007166.1, WP_021294434.1, L097_RS24285, WP_000434523.1, WP_000205251.1